AGORA2 Pseudomonas fluorescens SBW25: Peptide metabolism
Organism: Pseudomonas fluorescens SBW25
18 reactions and 4 genes.
Reactions are grouped by the subsystem they have in other AGORA2 strains.

- L-alanyl-L-aspartate + H2O <=> L-alanine + L-aspartate in the cytoplasm. Hydrolysis of L-alanyl-L-aspartate (EC 3.4.11.23), encoded by PFLU_RS06270 or PFLU_RS13345 or PFLU_RS05235 or PFLU_RS13095.
- L-alanyl-L-glutamine + H2O <=> L-alanine + L-glutamine in the cytoplasm. Hydrolysis of L-alanyl-L-glutamine (EC 3.4.11.23), encoded by PFLU_RS13345 or PFLU_RS06270 or PFLU_RS05235 or PFLU_RS13095.
- L-alanyl-L-glutamate + H2O <=> L-alanine + L-glutamate in the cytoplasm. Hydrolysis of L-alanyl-L-glutamate (EC 3.4.11.23), encoded by PFLU_RS06270 or PFLU_RS13345 or PFLU_RS05235 or PFLU_RS13095.
- L-alanylglycine + H2O <=> L-alanine + Glycine in the cytoplasm. Hydrolysis of L-alanylglycine (EC 3.4.11.23), encoded by PFLU_RS06270 or PFLU_RS13345 or PFLU_RS05235 or PFLU_RS13095.
- L-alanyl-L-histidine + H2O <=> L-alanine + L-histidine in the cytoplasm. Hydrolysis of L-alanyl-L-histidine (EC 3.4.11.23), encoded by PFLU_RS06270 or PFLU_RS13345 or PFLU_RS05235 or PFLU_RS13095.
- L-alanyl-L-leucine + H2O <=> L-alanine + L-leucine in the cytoplasm. Hydrolysis of L-alanyl-L-leucine (EC 3.4.11.23), encoded by PFLU_RS06270 or PFLU_RS13345 or PFLU_RS05235 or PFLU_RS13095.
- L-alanyl-L-threonine + H2O <=> L-alanine + L-threonine in the cytoplasm. Hydrolysis of L-alanyl-L-threonine (EC 3.4.11.23), encoded by PFLU_RS06270 or PFLU_RS13345 or PFLU_RS05235 or PFLU_RS13095.
- H2O + L-methionyl-L-alanine <=> L-alanine + L-methionine in the cytoplasm. Hydrolysis of L-methionyl-L-alanine (EC 3.4.11.23), encoded by PFLU_RS06270 or PFLU_RS13345 or PFLU_RS05235 or PFLU_RS13095.
- Glycyl-L-methionine + H2O <=> Glycine + L-methionine in the cytoplasm. Hydrolysis of Glycyl-L-methionine (EC 3.4.11.23), encoded by PFLU_RS06270 or PFLU_RS13345 or PFLU_RS05235 or PFLU_RS13095.
- Glycyl-L-asparagine + H2O <=> L-asparagine + Glycine in the cytoplasm. Hydrolysis of Glycyl-L-asparagine (EC 3.4.11.23), encoded by PFLU_RS13345 or PFLU_RS06270 or PFLU_RS05235 or PFLU_RS13095.
- Glycyl-L-aspartate + H2O <=> L-aspartate + Glycine in the cytoplasm. Hydrolysis of Glycyl-L-aspartate (EC 3.4.11.23), encoded by PFLU_RS06270 or PFLU_RS13345 or PFLU_RS05235 or PFLU_RS13095.
- Glycyl-L-glutamine + H2O <=> L-glutamine + Glycine in the cytoplasm. Hydrolysis of Glycyl-L-glutamine (EC 3.4.11.23), encoded by PFLU_RS13345 or PFLU_RS06270 or PFLU_RS05235 or PFLU_RS13095.
- Glycyl-L-glutamate + H2O <=> L-glutamate + Glycine in the cytoplasm. Hydrolysis of Glycyl-L-glutamate (EC 3.4.11.23), encoded by PFLU_RS13345 or PFLU_RS06270 or PFLU_RS05235 or PFLU_RS13095.
- Glycylleucine + H2O <=> Glycine + L-leucine in the cytoplasm. Hydrolysis of Glycylleucine (EC 3.4.11.2), encoded by PFLU_RS13345 or PFLU_RS06270 or PFLU_RS05235 or PFLU_RS13095.
- Glycylphenylalanine + H2O <=> Glycine + L-phenylalanine in the cytoplasm. Hydrolysis of Glycylphenylalanine (EC 3.4.11.2), encoded by PFLU_RS06270 or PFLU_RS13345 or PFLU_RS05235 or PFLU_RS13095.
- Glycylproline + H2O <=> Glycine + L-proline in the cytoplasm. Hydrolysis of Prolylglycine (EC 3.4.13.18), encoded by PFLU_RS06270 or PFLU_RS13345 or PFLU_RS05235 or PFLU_RS13095.
- Glycyl-L-tyrosine + H2O <=> Glycine + L-tyrosine in the cytoplasm. Hydrolysis of Glycyl-L-tyrosine (EC 3.4.11.23), encoded by PFLU_RS06270 or PFLU_RS13345 or PFLU_RS05235 or PFLU_RS13095.
- Gly-Cys + H2O => L-cysteine + Glycine in the cytoplasm. Gly-Cys aminopeptidase, encoded by PFLU_RS13345 or PFLU_RS06270 or PFLU_RS05235 or PFLU_RS13095.